crotonyl-CoA/ethylmalonyl-CoA/hydroxybutyryl-CoA cycle (engineered) in an organism or community that the file does not name
Subsystem of Mada106 (Talon-Jost/SynCom), a genome-scale metabolic model of an organism or community that the file does not name. It holds 11 reactions and 8 genes.

1. (3S)-3-carboxy-3-hydroxypropanoyl-CoA glyoxylate-lyase (acetyl-CoA-forming) (rxn00331_c0), EC 4.1.3.24
   Malyl-CoA ⇌ Glyoxalate + Acetyl-CoA  (cytosol)
   Genes: gnl_DSMZ_unitig_0_quiver_consensus_687072_688127

2. L-erythro-3-Methylmalyl-CoA glyoxylate-lyase (propanoyl-CoA-forming) (rxn00682_c0), EC 4.1.3.24
   H+ + Glyoxalate + Propionyl-CoA ⇌ L-erythro-3-Methylmalyl-CoA  (cytosol)
   Genes: gnl_DSMZ_unitig_0_quiver_consensus_687072_688127

3. rxn03440 (rxn03440_c0), EC 4.2.1.148
   L-erythro-3-Methylmalyl-CoA ⇌ H2O + Mesaconyl-CoA  (cytosol)
   Genes: gnl_DSMZ_unitig_0_quiver_consensus_698274_697234

4. (R)-Methylmalonyl-CoA CoA-carbonylmutase (rxn00602_c0), EC 5.4.99.2
   L-methylmalonyl-CoA ⇌ Succinyl-CoA  (cytosol)
   Genes: gnl_DSMZ_unitig_0_quiver_consensus_565226_567007 and (gnl_DSMZ_unitig_0_quiver_consensus_567052_569223 or gnl_DSMZ_unitig_0_quiver_consensus_844234_846168)

5. Methylmalonyl-CoA epimerase (rxn01996_c0), EC 5.1.99.1
   L-methylmalonyl-CoA ⇌ D-methylmalonyl-CoA  (cytosol)

6. acyl-CoA oxidase (octadecanoyl-CoA), peroxisomal (rxn09475_c0), EC 1.3.3.6
   H+ + O2 + strcoa → H2O2 + (2E)-Octadecenoyl-CoA  (cytosol)
   Genes: gnl_DSMZ_unitig_0_quiver_consensus_1452442_1450574 or gnl_DSMZ_unitig_0_quiver_consensus_2608946_2607795

7. acyl-CoA oxidase (hexadecanoyl-CoA), peroxisomal (rxn09476_c0), EC 1.3.3.6
   O2 + Palmitoyl-CoA → H2O2 + (2E)-Hexadecenoyl-CoA  (cytosol)
   Genes: gnl_DSMZ_unitig_0_quiver_consensus_1452442_1450574 or gnl_DSMZ_unitig_0_quiver_consensus_2608946_2607795

8. acyl-CoA oxidase (rxn09477_c0), EC 1.3.3.6
   O2 + Myristoyl-CoA → H2O2 + (2E)-Tetradecenoyl-CoA  (cytosol)
   Genes: gnl_DSMZ_unitig_0_quiver_consensus_1452442_1450574 or gnl_DSMZ_unitig_0_quiver_consensus_2608946_2607795

9. acyl-CoA oxidase (dodecanoyl-CoA), peroxisomal (rxn09478_c0), EC 1.3.3.6
   O2 + Lauroyl-CoA → H2O2 + (2E)-Dodecenoyl-CoA  (cytosol)
   Genes: gnl_DSMZ_unitig_0_quiver_consensus_1452442_1450574 or gnl_DSMZ_unitig_0_quiver_consensus_2608946_2607795

10. acyl-CoA oxidase (decanoyl-CoA), peroxisomal (rxn09479_c0), EC 1.3.3.6
   O2 + Decanoyl-CoA → H2O2 + (2E)-Decenoyl-CoA  (cytosol)
   Genes: gnl_DSMZ_unitig_0_quiver_consensus_1452442_1450574 or gnl_DSMZ_unitig_0_quiver_consensus_2608946_2607795

11. ethylmalonyl-CoA:NADP+ oxidoreductase (decarboxylating) (rxn16150_c0), EC 1.3.1.85
   5 H+ + CO2 + NADPH + Crotonyl-CoA → NADP + Ethylmalonyl-CoA  (cytosol)
   Genes: gnl_DSMZ_unitig_0_quiver_consensus_854786_853641